# Porphyrin metabolism - Stutzerimonas stutzeri DSM 4166
KEGG pathway psr00860
Organism: Stutzerimonas stutzeri DSM 4166 (Prokaryotes > Bacteria > other Gammaproteobacteria > Stutzerimonas)
Projected from a reference pathway through KEGG orthologs, so not all of it need apply to this organism.
Class: Metabolism > Metabolism of cofactors and vitamins

[Heme biosynthesis, plants and bacteria, glutamate => heme (module M00121, complete in this genome)]
(1) L-Glutamate => L-Glutamyl-tRNA(Glu). tRNA(Glu) + L-Glutamate + ATP <=> L-Glutamyl-tRNA(Glu) + Diphosphate + AMP (R05578, EC 6.1.1.17). Catalysed by glutamyl-tRNA synthetase: gltX (PSTAA_3159).
(2) L-Glutamyl-tRNA(Glu) => (S)-4-Amino-5-oxopentanoate. L-Glutamyl-tRNA(Glu) + NADPH + H+ <=> (S)-4-Amino-5-oxopentanoate + tRNA(Glu) + NADP+ (R04109, EC 1.2.1.70). Catalysed by glutamyl-tRNA reductase: hemA (PSTAA_3349).
(3) (S)-4-Amino-5-oxopentanoate => 5-Aminolevulinate. 5-Aminolevulinate <=> (S)-4-Amino-5-oxopentanoate (R02272, EC 5.4.3.8). Catalysed by glutamate-1-semialdehyde 2,1-aminomutase: hemL (PSTAA_3841).
(4) 5-Aminolevulinate => Porphobilinogen. 2 5-Aminolevulinate <=> Porphobilinogen + 2 H2O (R00036, EC 4.2.1.24). Catalysed by porphobilinogen synthase: hemB (PSTAA_0594).
(5) Porphobilinogen => Hydroxymethylbilane. 4 Porphobilinogen + H2O <=> Hydroxymethylbilane + 4 Ammonia (R00084, EC 2.5.1.61). Catalysed by hydroxymethylbilane synthase: hemC (PSTAA_0578).
(6) Hydroxymethylbilane => Uroporphyrinogen III. Hydroxymethylbilane <=> Uroporphyrinogen III + H2O (R03165, EC 4.2.1.75). Catalysed by uroporphyrinogen-III synthase: hemD (PSTAA_0579).
(7) Uroporphyrinogen III => Coproporphyrinogen III. Uroporphyrinogen III <=> Coproporphyrinogen III + 4 CO2 (R03197, EC 4.1.1.37). Catalysed by uroporphyrinogen decarboxylase: hemE (PSTAA_0619).
(8) Coproporphyrinogen III => Protoporphyrinogen IX. Coproporphyrinogen III + Oxygen <=> Protoporphyrinogen IX + 2 CO2 + 2 H2O (R03220, EC 1.3.3.3). Catalysed by coproporphyrinogen III oxidase: hemF (PSTAA_0027). Alternatively: Coproporphyrinogen III + 2 S-Adenosyl-L-methionine <=> Protoporphyrinogen IX + 2 CO2 + 2 L-Methionine + 2 5'-Deoxyadenosine (R06895, EC 1.3.98.3). Catalysed by oxygen-independent coproporphyrinogen III oxidase: PSTAA_1857, PSTAA_1985, PSTAA_2141.
(9) Protoporphyrinogen IX => Protoporphyrin. Protoporphyrinogen IX + 3 Acceptor <=> Protoporphyrin + 3 Reduced acceptor (R12605, EC 1.3.99.-). Catalysed by protoporphyrinogen IX oxidase: PSTAA_0693, PSTAA_1882.
(10) Protoporphyrin => Heme. Protoporphyrin + Fe2+ <=> Heme + 2 H+ (R00310, EC 4.98.1.1). Catalysed by protoporphyrin/coproporphyrin ferrochelatase: hemH (PSTAA_1996).

[Cobalamin biosynthesis, cobyrinate a,c-diamide => cobalamin (module M00122, complete in this genome)]
(1) Cob(II)yrinate a,c diamide => Adenosyl cobyrinate a,c diamide. 2 ATP + 2 Cob(II)yrinate a,c diamide + [Reduced NADPH---hemoprotein reductase] <=> 2 Triphosphate + 2 Adenosyl cobyrinate a,c diamide + [Oxidized NADPH---hemoprotein reductase] (R12184, EC 2.5.1.17). Catalysed by cob(I)alamin adenosyltransferase: PSTAA_3323; cob(I)alamin adenosyltransferase: cobO (PSTAA_1323).
(2) Adenosyl cobyrinate a,c diamide => Adenosyl cobyrinate hexaamide. Adenosyl cobyrinate a,c diamide + 4 L-Glutamine + 4 ATP + 4 H2O <=> Adenosyl cobyrinate hexaamide + 4 L-Glutamate + 4 Orthophosphate + 4 ADP (R05225, EC 6.3.5.10). Catalysed by adenosylcobyric acid synthase: cobQ (PSTAA_1329).
(3) Adenosyl cobyrinate hexaamide => Adenosyl cobinamide. ATP + Adenosyl cobyrinate hexaamide + (R)-1-Aminopropan-2-ol <=> ADP + Orthophosphate + Adenosyl cobinamide (R07302, EC 6.3.1.10). Catalysed by cobalamin biosynthesis protein CobC: cobC (PSTAA_1328); adenosylcobinamide-phosphate synthase: cobD (PSTAA_1327).
(4) Adenosyl cobinamide => Adenosyl cobinamide phosphate. Adenosyl cobinamide + ATP <=> Adenosyl cobinamide phosphate + ADP (R05221, EC 2.7.1.156). Catalysed by adenosylcobinamide kinase / adenosylcobinamide-phosphate guanylyltransferase: cobU (PSTAA_1330). Alternatively: Adenosyl cobinamide + GTP <=> Adenosyl cobinamide phosphate + GDP (R06558, EC 2.7.1.156). Catalysed by adenosylcobinamide kinase / adenosylcobinamide-phosphate guanylyltransferase: cobU.
- Alternative to steps 3-4: Adenosyl cobyrinate hexaamide => Adenosyl cobinamide phosphate. Adenosyl cobyrinate hexaamide + D-1-Aminopropan-2-ol O-phosphate + ATP <=> Adenosyl cobinamide phosphate + ADP + Orthophosphate (R06529, EC 6.3.1.10). Catalysed by cobalamin biosynthesis protein CobC: cobC; adenosylcobinamide-phosphate synthase: cobD.
(5) Adenosyl cobinamide phosphate => Adenosine-GDP-cobinamide. Adenosyl cobinamide phosphate + GTP <=> Adenosine-GDP-cobinamide + Diphosphate (R05222, EC 2.7.7.62). Catalysed by adenosylcobinamide kinase / adenosylcobinamide-phosphate guanylyltransferase: cobU.
(6) New starting compound: Dimethylbenzimidazole => N1-(5-Phospho-alpha-D-ribosyl)-5,6-dimethylbenzimidazole. Nicotinate D-ribonucleotide + Dimethylbenzimidazole <=> Nicotinate + N1-(5-Phospho-alpha-D-ribosyl)-5,6-dimethylbenzimidazole + H+ (R04148, EC 2.4.2.21). Catalysed by nicotinate-nucleotide--dimethylbenzimidazole phosphoribosyltransferase: cobT (PSTAA_1331).
(7) N1-(5-Phospho-alpha-D-ribosyl)-5,6-dimethylbenzimidazole => alpha-Ribazole. N1-(5-Phospho-alpha-D-ribosyl)-5,6-dimethylbenzimidazole + H2O <=> alpha-Ribazole + Orthophosphate (R04594, EC 3.1.3.73). Catalysed by alpha-ribazole phosphatase: PSTAA_1332.
(8) Adenosine-GDP-cobinamide + alpha-Ribazole => Cobamide coenzyme. Cobamide coenzyme + GMP <=> Adenosine-GDP-cobinamide + alpha-Ribazole (R05223, EC 2.7.8.26). Catalysed by adenosylcobinamide-GDP ribazoletransferase: cobS (PSTAA_1333).

[Siroheme biosynthesis, glutamyl-tRNA => siroheme (module M00846, complete in this genome)]
(1) L-Glutamyl-tRNA(Glu) => (S)-4-Amino-5-oxopentanoate. Reaction R04109 (hemA), as in step 2 of module M00121.
(2) (S)-4-Amino-5-oxopentanoate => 5-Aminolevulinate. Reaction R02272 (hemL), as in step 3 of module M00121.
(3) 5-Aminolevulinate => Porphobilinogen. Reaction R00036 (hemB), as in step 4 of module M00121.
(4) Porphobilinogen => Hydroxymethylbilane. Reaction R00084 (hemC), as in step 5 of module M00121.
(5) Hydroxymethylbilane => Uroporphyrinogen III. Reaction R03165 (hemD), as in step 6 of module M00121.
(6) Uroporphyrinogen III => Precorrin 2. 2 S-Adenosyl-L-methionine + Uroporphyrinogen III <=> 2 S-Adenosyl-L-homocysteine + Precorrin 2 (R03194, EC 2.1.1.107). Catalysed by uroporphyrin-III C-methyltransferase / precorrin-2 dehydrogenase / sirohydrochlorin ferrochelatase: cysG (PSTAA_2316); uroporphyrin-III C-methyltransferase: cobA (PSTAA_2520), nirE (PSTAA_3634); uroporphyrin-III C-methyltransferase: PSTAA_0580.
(7) Precorrin 2 => Sirohydrochlorin. Precorrin 2 + NAD+ <=> Sirohydrochlorin + NADH + H+ (R03947, EC 1.3.1.76). Catalysed by uroporphyrin-III C-methyltransferase / precorrin-2 dehydrogenase / sirohydrochlorin ferrochelatase: cysG.
(8) Sirohydrochlorin => Siroheme. Siroheme + 2 H+ <=> Fe2+ + Sirohydrochlorin (R02864, EC 4.99.1.4). Catalysed by uroporphyrin-III C-methyltransferase / precorrin-2 dehydrogenase / sirohydrochlorin ferrochelatase: cysG.

[Further reactions]
- Cobyrinate => Cob(II)yrinate a,c diamide. Cobyrinate + 2 L-Glutamine + 2 ATP + 2 H2O <=> Cob(II)yrinate a,c diamide + 2 L-Glutamate + 2 ADP + 2 Orthophosphate (R05815, EC 6.3.5.11). Catalysed by cobyrinic acid a,c-diamide synthase: cobB (PSTAA_1324).
- Hydrogenobyrinate => Hydrogenobyrinate a,c diamide. Hydrogenobyrinate + 2 L-Glutamine + 2 ATP + 2 H2O <=> Hydrogenobyrinate a,c diamide + 2 Orthophosphate + 2 L-Glutamate + 2 ADP (R05224, EC 6.3.5.9). Catalysed by cobyrinic acid a,c-diamide synthase: cobB.
- Hydrogenobyrinate a,c diamide => Cob(II)yrinate a,c diamide. Hydrogenobyrinate a,c diamide + Cobalt ion + ATP + H2O <=> Cob(II)yrinate a,c diamide + Orthophosphate + ADP + H+ (R05227, EC 6.6.1.2). Catalysed by cobaltochelatase CobN: cobN (PSTAA_1814).
- Coproporphyrin III => Fe-coproporphyrin III. Fe-coproporphyrin III + 2 H+ <=> Coproporphyrin III + Fe2+ (R11329, EC 4.99.1.9). Catalysed by protoporphyrin/coproporphyrin ferrochelatase: hemH.
- Glycine => 5-Aminolevulinate. Succinyl-CoA + Glycine <=> 5-Aminolevulinate + CoA + CO2 (R00830, EC 2.3.1.37). Catalysed by 5-aminolevulinate synthase: PSTAA_2412.
- Siroheme => 12,18-Didecarboxysiroheme. Siroheme <=> 12,18-Didecarboxysiroheme + 2 CO2 (R12000, EC 4.1.1.111). Catalysed by siroheme decarboxylase: nirD (PSTAA_3623), nirG (PSTAA_3621), nirL (PSTAA_3622), nirH (PSTAA_3620).
- Cob(I)yrinate a,c diamide => Adenosyl cobyrinate a,c diamide. Cob(I)yrinate a,c diamide + ATP <=> Adenosyl cobyrinate a,c diamide + Triphosphate (R05220, EC 2.5.1.17). Catalysed by cob(I)alamin adenosyltransferase: PSTAA_3323; cob(I)alamin adenosyltransferase: cobO.
- Uroporphyrinogen I => Coproporphyrinogen I. Uroporphyrinogen I <=> Coproporphyrinogen I + 4 CO2 (R04972, EC 4.1.1.37). Catalysed by uroporphyrinogen decarboxylase: hemE.
- Fe2+ => Fe3+. Oxygen + 4 Fe2+ + 4 H+ <=> 4 Fe3+ + 2 H2O (R00078, EC 1.16.3.1). Catalysed by bacterioferritin: bfrA (PSTAA_3711), bfrB (PSTAA_2891), PSTAA_1051.
- Heme => Heme O. Heme + H2O + trans,trans-Farnesyl diphosphate <=> Heme O + Diphosphate (R07411, EC 2.5.1.141). Catalysed by heme o synthase: cyoE-1 (PSTAA_4326).
- Heme O => Heme A. Heme O + H2O + 2 Acceptor <=> Heme A + 2 Reduced acceptor (R07412, EC 1.17.99.9). Catalysed by heme a synthase: PSTAA_4325.
- Heme => Biliverdin-IX-delta + Fe2+. Heme + 3 Reduced acceptor + 3 Oxygen <=> Biliverdin-IX-delta + CO + Fe2+ + 3 Acceptor + 3 H2O (R11816, EC 1.14.99.58). Catalysed by heme oxygenase (biliverdin-IX-beta and delta-forming): PSTAA_3313.
- Heme => Biliverdin-IX-beta + Fe2+. Heme + 3 Reduced acceptor + 3 Oxygen <=> Biliverdin-IX-beta + CO + Fe2+ + 3 Acceptor + 3 H2O (R11817, EC 1.14.99.58). Catalysed by heme oxygenase (biliverdin-IX-beta and delta-forming): PSTAA_3313.
- Dihydro-heme d1 => Heme d1. Dihydro-heme d1 + Acceptor <=> Heme d1 + Reduced acceptor (R12698). Catalysed by dihydro-heme d1 dehydrogenase: nirN (PSTAA_3635).
- Cob(I)alamin => Cobamide coenzyme. ATP + Cob(I)alamin <=> Triphosphate + Cobamide coenzyme (R01492, EC 2.5.1.17). Catalysed by cob(I)alamin adenosyltransferase: PSTAA_3323; cob(I)alamin adenosyltransferase: cobO.
- Cobinamide => Adenosyl cobinamide. ATP + Cobinamide <=> Triphosphate + Adenosyl cobinamide (R07268, EC 2.5.1.17). Catalysed by cob(I)alamin adenosyltransferase: PSTAA_3323; cob(I)alamin adenosyltransferase: cobO.

[Modules complete in this genome]
- Heme biosynthesis, plants and bacteria, glutamate => heme (M00121)
- Cobalamin biosynthesis, cobyrinate a,c-diamide => cobalamin (M00122)
- Siroheme biosynthesis, glutamyl-tRNA => siroheme (M00846)
